Organism: Bos taurus
Category: Metabolite Pathway / Metabolic
Propagated by homology from SMP0016690

## Summary
A triglyceride (TG, triacylglycerol, TAG, or triacylglyceride) is an ester derived from glycerol and three fatty acids. Triglycerides are the main constituents of body fat in humans and other animals, as well as vegetable fat. They are also present in the blood to enable the bidirectional transference of adipose fat and blood glucose from the liver, and are a major component of human skin oils. (Wikipedia) De novo biosynthesis of triglycerides is also known as the phosphatidic acid pathway, and it is mainly associated with the liver and adipose tissue. All membrane-localized enzymes are coloured dark green in the image. First, dihydroxyacetone phosphate (or glycerone phosphate) from glycolysis is used by the cytosolic enzyme glycerol-3-phosphate dehydrogenase [NAD(+)] to synthesize sn-glycerol 3-phosphate. Second, the mitochondrial outer membrane enzyme glycerol-3-phosphate acyltransferase esterifies an acyl-group to the sn-1 position of sn-glycerol 3-phosphate to form 1-acyl-sn-glycerol 3-phosphate (lysophosphatidic acid or LPA). The next three steps are localized to the endoplasmic reticulum membrane. The enzyme 1-acyl-sn-glycerol-3-phosphate acyltransferase converts LPA into phosphatidic acid (1,2-diacyl-sn-glycerol 3-phosphate) by esterifying an acyl-group to the sn-2 position of the glycerol backbone. Next, magnesium-dependent phosphatidate phosphatase catalyzes the conversion of phosphatidic acid into diacylglycerol. Last, the enzyme diacylglycerol O-acyltransferase synthesizes triacylglycerol from diacylglycerol and a fatty acyl-CoA.

## Proteins
Glycerol-3-phosphate dehydrogenase [NAD(+)], cytoplasmic (GPD1, Q5EA88)

## Metabolites
Coenzyme A; DG(14:0/22:2(13Z,16Z)/0:0); Dihydroxyacetone phosphate; Docosadienoyl-CoA; Glycerol 3-phosphate; Hydrogen Ion; LysoPA(14:0/0:0); NAD; NADH; Oleoyl-CoA; PA(14:0/22:2(13Z,16Z)); Phosphate; Tetradecanoyl-CoA ; TG(14:0/22:2(13Z,16Z)/18:1(9Z)); Water

## Reactions among these elements
1. Dihydroxyacetone phosphate + NADH => Glycerol 3-phosphate + NAD; enzyme: Glycerol-3-phosphate dehydrogenase [NAD(+)], cytoplasmic (GPD1)
2. Tetradecanoyl-CoA  + Glycerol 3-phosphate => Coenzyme A + LysoPA(14:0/0:0); enzyme: Glycerol-3-phosphate acyltransferase (GNPAT), glycerol-3-phosphate acyltransferase
3. LysoPA(14:0/0:0) + Docosadienoyl-CoA => Coenzyme A + PA(14:0/22:2(13Z,16Z)); enzyme: 1-Acyl-sn-glycerol-3-phosphate acyltransferase (AGPAT1)
4. PA(14:0/22:2(13Z,16Z)) + Water => DG(14:0/22:2(13Z,16Z)/0:0) + Phosphate; enzyme: Phosphatidate phosphatase
5. DG(14:0/22:2(13Z,16Z)/0:0) + Oleoyl-CoA => TG(14:0/22:2(13Z,16Z)/18:1(9Z)) + Coenzyme A; enzyme: Diacylglycerol O-acyltransferase

## References
PMID 16305752, PMID 16276094, PMID 11860120, PMID 19393038, PMID 11827942, PMID 12077321

Pathway: De Novo Triacylglycerol Biosynthesis TG(14:0/22:2(13Z,16Z)/18:1(9Z)) (SMP0151263)